One subsystem of SRR9220769.asm1 (Gibbons-Lab/2021_microbiome_course_data), a genome-scale metabolic model of an organism or community that the file does not name: 8 reactions and 8 genes.
The model file names no subsystems; reactions are grouped by the subsystem or pathway that their identifiers have in BiGG, VMH, KEGG or MetaCyc, so a group may be only a fragment of its pathway.

- 2-Methylprop-2-enoyl-CoA + H2O -> (S)-3-Hydroxyisobutyryl-CoA in the cytosol. 3-hydroxyacyl-CoA dehydratase (3-hydroxyisobutyryl-CoA) (mitochondria) (EC 4.2.1.17), encoded by k141_12_188.
- 4-Methyl-2-oxopentanoate + Coenzyme A + Nicotinamide adenine dinucleotide <-> CO2 + Isovaleryl-CoA + Nicotinamide adenine dinucleotide - reduced in the cytosol. 2-oxoisovalerate dehydrogenase (acylating; 4-methyl-2-oxopentaoate) (EC 1.2.1.25), encoded by k141_48_48 or (k141_48_47 and k141_48_48 and k141_48_49) or (k141_48_47 and k141_48_48 and k141_48_50) or (k141_48_48 and k141_48_49 and k141_48_50) or (k141_48_47 and k141_48_48 and k141_48_49 and k141_48_50).
- 3-Methyl-2-oxobutanoate + Coenzyme A + Nicotinamide adenine dinucleotide -> CO2 + Isobutyryl-CoA + Nicotinamide adenine dinucleotide - reduced in the cytosol. 2-oxoisovalerate dehydrogenase (acylating; 3-methyl-2-oxobutanoate) (EC 1.2.1.25), encoded by k141_48_48 or (k141_48_47 and k141_48_48 and k141_48_49) or (k141_48_47 and k141_48_48 and k141_48_50) or (k141_48_48 and k141_48_49 and k141_48_50) or (k141_48_47 and k141_48_48 and k141_48_49 and k141_48_50).
- (S)-3-Methyl-2-oxopentanoate + Coenzyme A + Nicotinamide adenine dinucleotide -> 2-Methylbutanoyl-CoA + CO2 + Nicotinamide adenine dinucleotide - reduced in the cytosol. 2-oxoisovalerate dehydrogenase (acylating; 3-methyl-2-oxopentanoate) (EC 1.2.1.25), encoded by k141_48_48 or (k141_48_47 and k141_48_48 and k141_48_49) or (k141_48_47 and k141_48_48 and k141_48_50) or (k141_48_48 and k141_48_49 and k141_48_50) or (k141_48_47 and k141_48_48 and k141_48_49 and k141_48_50).
- 2-Methylbutanoyl-CoA + Flavin adenine dinucleotide oxidized -> Trans-2-Methylbut-2-enoyl-CoA + Flavin adenine dinucleotide reduced in the cytosol. 2-oxoisovalerate dehydrogenase (acylating; 3-methyl-2-oxopentanoate) (EC 1.3.99.3), no gene assigned.
- Trans-2-Methylbut-2-enoyl-CoA + H2O -> (S)-3-Hydroxy-2-methylbutyryl-CoA in the cytosol. 2 Methylprop 2 enoyl CoA  2 Methylbut 2 enoyl CoA (EC 4.2.1.17), encoded by k141_12_188.
- (S)-3-Hydroxy-2-methylbutyryl-CoA + Nicotinamide adenine dinucleotide <-> 2-Methyl-3-acetoacetyl-CoA + H+ + Nicotinamide adenine dinucleotide - reduced in the cytosol. 3 hydroxyacyl CoA dehydrogenase  2 Methylacetoacetyl CoA (EC 1.1.1.178, 1.1.1.35), encoded by k141_43_40 or k141_7_34.
- 2-Methyl-3-acetoacetyl-CoA + Coenzyme A -> Acetyl-CoA + Propanoyl-CoA in the cytosol. 2-Methylacetyl-CoA thiolase (EC 2.3.1.16, 2.3.1.9), encoded by k141_39_46.

Subsystem: Valine, leucine and isoleucine degradation